Generated from BioCyc Pathway/Genome Database (SystemsBioinformatics/pub-data): DTDPRHAMSYN-PWY, OANTIGEN-PWY
Organism: Pseudomonas putida KT2440
4 reactions and 5 genes.
The model file names no subsystems; reactions are grouped by the subsystem or pathway that their identifiers have in BiGG, VMH, KEGG or MetaCyc, so a group may be only a fragment of its pathway.

reaction | equation | compartment | EC | gene rule | PMID
DTDPGLUCOSEPP-RXN: dTTP:alpha-D-glucose-1-phosphate thymidylyltransferase | alpha-D-glucopyranose 1-phosphate + dTTP + H+ -> dTDP-alpha-D-glucose + diphosphate | CCO-CYTOSOL | 2.7.7.24 | PP_1783 | -
DTDPGLUCDEHYDRAT-RXN: dTDPglucose 4,6-hydro-lyase | dTDP-alpha-D-glucose -> dTDP-4-dehydro-6-deoxy-alpha-D-glucopyranose + H2O | CCO-CYTOSOL | 4.2.1.46 | PP_1785 | -
DTDPDEHYDRHAMEPIM-RXN: dTDP-4-dehydro-6-deoxy-D-glucose 3,5-epimerase | dTDP-4-dehydro-6-deoxy-alpha-D-glucopyranose -> dTDP-4-dehydro-beta-L-rhamnose | CCO-CYTOSOL | 5.1.3.13 | (PP_0265) or (PP_1782) | -
DTDPDEHYRHAMREDUCT-RXN: dTDP-6-deoxy-L-mannose:NADP+ 4-oxidoreductase | dTDP-4-dehydro-beta-L-rhamnose + NADPH + H+ -> dTDP-beta-L-rhamnose + NADP+ | CCO-CYTOSOL | 1.1.1.133 | PP_1784 | -

Genes: PP_1785, PP_1784, PP_1783, PP_0265, PP_1782